# ABC transporters - Staphylococcus aureus subsp. aureus CN1 (CA-MRSA)
KEGG pathway saun02010
Organism: Staphylococcus aureus subsp. aureus CN1 (CA-MRSA) (Prokaryotes > Bacteria > Bacilli > Staphylococcus)
The steps and any description are KEGG's general ones. This genome's genes are matched to them by orthology.
Class: Environmental Information Processing > Membrane transport

The ATP-binding cassette (ABC) transporters form one of the largest known protein families, and are widespread in bacteria, archaea, and eukaryotes. They couple ATP hydrolysis to active transport of a wide variety of substrates such as ions, sugars, lipids, sterols, peptides, proteins, and drugs. The structure of a prokaryotic ABC transporter usually consists of three components; typically two integral membrane proteins each having six transmembrane segments, two peripheral proteins that bind and hydrolyze ATP, and a periplasmic (or lipoprotein) substrate-binding protein. Many of the genes for the three components form operons as in fact observed in many bacterial and archaeal genomes. On the other hand, in a typical eukaryotic ABC transporter, the membrane spanning protein and the ATP-binding protein are fused, forming a multi-domain protein with the membrane-spanning domain (MSD) and the nucleotide-binding domain (NBD).

Interactions and regulation (reference wiring, genes placed by orthology)
- Key: -> activation, -| inhibition, => induced expression, =| repressed expression, --- binding, -+- dissociation, ..> indirect effect, -/- lost interaction, ... state change.
- Orthophosphate is linked to the complex of SAKOR_01323 [pstB] + SAKOR_01324 [pstA] + SAKOR_01325 [pstC] + SAKOR_01326 [pstS] (relation type not given)
- Orthophosphoric monoester is linked to the complex of SAKOR_00118 [phnC] + SAKOR_00116 [phnE]/SAKOR_00117 [phnE] + SAKOR_00119 [phnD] (relation type not given)
- Teichoic acid is linked to the complex of SAKOR_00631 [tagH]/SAKOR_01827 [tagH] + SAKOR_00632 [tagG]/SAKOR_01826 [tagG] (relation type not given)
- Hemine is linked to the complex of SAKOR_02335 [hrtA] + SAKOR_02336 [hrtB] (relation type not given)
- Spermidine/Putrescine is linked to the complex of SAKOR_01021 [potA] + SAKOR_01022 [potB] + SAKOR_01023 [potC] + SAKOR_01024 [potD] (relation type not given)
- Molybdate is linked to the complex of SAKOR_02242 [modC] + SAKOR_02243 [modB] + SAKOR_02244 [modA] (relation type not given)
- L-Cystine is linked to the complex of SAKOR_02390 [tcyC] + SAKOR_02391 [tcyB] + SAKOR_02392 [tcyA] (relation type not given)
- Bacitracin is linked to the complex of SAKOR_02702 [bceA] + SAKOR_02703 [bceB] (relation type not given)
- L-Arginine/L-Lysine/L-Histidine is linked to the complex of SAKOR_01815 [artQ] + SAKOR_01814 [artR] (relation type not given)
- Maltose/Maltodextrin is linked to SAKOR_00187 [msmX] (relation type not given)
- Betaine/Choline/L-Proline is linked to the complex of SAKOR_00720 [opuA]/SAKOR_02432 [opuA] + SAKOR_00721 [opuC]/SAKOR_02429 [opuBD]/SAKOR_02431 [opuBD] + SAKOR_00721 [opuC]/SAKOR_02430 [opuC] (relation type not given)
- Galactose oligosaccharide/Cyclomaltodextrin/Maltodextrin is linked to the complex of SAKOR_00187 [msmX] + SAKOR_00190 [ganQ] + SAKOR_00189 [ganP] + SAKOR_00188 [cycB] (relation type not given)
- Bacitracin is linked to the complex of SAKOR_02621 [braD] + SAKOR_02620 [braE] (relation type not given)
- Colistin sulfate/Polymyxin B is linked to the complex of SAKOR_00656 [vraF] + SAKOR_00657 [vraG] (relation type not given)
- Melibiose/Raffinose/Isomaltotriose is linked to SAKOR_00187 [msmX] (relation type not given)
- Mannitol/D-Sorbitol is linked to SAKOR_00187 [msmX] (relation type not given)
- D-Methionine is linked to the complex of SAKOR_00445 [metN]/SAKOR_00818 [metN] + SAKOR_00446 [metI]/SAKOR_00819 [metI] + SAKOR_00447 [metQ]/SAKOR_00820 [metQ] (relation type not given)
- Sucrose/Maltose/alpha,alpha-Trehalose is linked to SAKOR_00187 [msmX] (relation type not given)
- Oligopeptide is linked to the complex of SAKOR_00906 [oppF] + SAKOR_00905 [oppD] + SAKOR_00904 [oppC] + SAKOR_00903 [oppB] + SAKOR_00907 [oppA] (relation type not given)
- Nickel(2+) is linked to the complex of SAKOR_02447 [nikE] + SAKOR_02448 [nikD] + SAKOR_02449 [nikC] + SAKOR_02450 [nikB] + SAKOR_02451 [nikA] (relation type not given)
- Cellobiose is linked to SAKOR_00187 [msmX] (relation type not given)
- alpha-1,5-L-Arabinobiose/alpha-1,5-L-Arabinotriose/alpha-1,5-L-Arabinotetraose is linked to SAKOR_00187 [msmX] (relation type not given)
- Chitobiose is linked to SAKOR_00187 [msmX] (relation type not given)
- Fe(III)dicitrate is linked to the complex of SAKOR_02144 [fecB] + SAKOR_02143 [fecC] + SAKOR_02141 [fecD] (relation type not given)
- Manganese is linked to the complex of SAKOR_00627 [mntA] + SAKOR_00626 [mntB] + SAKOR_00625 [mntC] (relation type not given)
- D-Glucose/D-Mannose is linked to SAKOR_00187 [msmX] (relation type not given)
- Zinc cation is linked to the complex of SAKOR_01503 [znuC] + SAKOR_01502 [znuB] + SAKOR_02384 [znuA] (relation type not given)
- Biotin is linked to SAKOR_02248 [bioY] (relation type not given)
- Biotin is linked to the complex of SAKOR_00997 [ecfT]/SAKOR_02182 [ecfT]/SAKOR_02686 [ecfT] + SAKOR_02184 [ecfA1] + SAKOR_02248 [bioY] + SAKOR_02183 [ecfA2] (relation type not given)

Genes
- SAKOR_02244: Molybdate-binding protein [K02020]
- SAKOR_02243: Molybdenum transport system permease protein modB [K02018]
- SAKOR_02242: Molybdenum transport ATP-binding protein modC [K02017; EC 7.3.2.5]
- SAKOR_01024: Spermidine/putrescine-binding protein [K11069]
- SAKOR_01023: Spermidine/putrescine transport system permease protein potC [K11070]
- SAKOR_01022: Spermidine/putrescine transport system permease protein potB [K11071]
- SAKOR_01021: Spermidine/putrescine transport ATP-binding protein potA [K11072; EC 7.6.2.11]
- SAKOR_00721: Glycine betaine transport system permease protein [K05845, K05846]
- SAKOR_02430: Glycine betaine/carnitine/choline-binding protein [K05845]
- SAKOR_02429: Glycine betaine transport system permease protein [K05846]
- SAKOR_02431: Glycine betaine/carnitine/choline transport system permease protein opuCB [K05846]
- SAKOR_00720: Glycine betaine transport ATP-binding protein [K05847; EC 7.6.2.9]
- SAKOR_02432: Glycine betaine transport ATP-binding protein [K05847; EC 7.6.2.9]
- SAKOR_00187: hypothetical protein [K10112; EC 7.5.2.-]
- SAKOR_00188: Maltose/maltodextrin-binding protein [K15770]
- SAKOR_00189: Maltodextrin transport system permease protein malC [K15771]
- SAKOR_00190: Maltodextrin transport system permease protein malD [K15772]
- SAKOR_00248: D-ribose mutarotase [K06726; EC 5.4.99.62]
- SAKOR_01326: Phosphate-binding protein [K02040]
- SAKOR_01325: Phosphate transport system permease protein pstC [K02037]
- SAKOR_01324: Phosphate transport system permease protein pstA [K02038]
- SAKOR_01323: Phosphate transport ATP-binding protein pstB [K02036; EC 7.3.2.1]
- SAKOR_00119: Phosphonates-binding protein [K02044]
- SAKOR_00116: Phosphonates transport system permease protein phnE [K02042]
- SAKOR_00117: Phosphonates transport system permease protein phnE [K02042]
- SAKOR_00118: Phosphonates transport ATP-binding protein PhnC [K02041; EC 7.3.2.2]
- SAKOR_02392: Cystine-binding protein [K02424]
- SAKOR_02391: Cystine transport system permease protein [K10009]
- SAKOR_02390: Cystine transport ATP-binding protein [K10010; EC 7.4.2.1]
- SAKOR_01815: Arginine-binding protein [K17077, K23059]
- SAKOR_01814: Arginine transport ATP-binding protein artP [K23060; EC 7.4.2.1]
- SAKOR_00447: ABC transporter substrate-binding protein [K02073]
- SAKOR_00820: ABC transporter substrate-binding protein [K02073]
- SAKOR_00446: ABC transporter permease protein [K02072]
- SAKOR_00819: ABC transporter permease protein [K02072]
- SAKOR_00445: ABC transporter ATP-binding protein [K02071]
- SAKOR_00818: ABC transporter ATP-binding protein [K02071]
- SAKOR_00907: Oligopeptide-binding protein oppA [K15580]
- SAKOR_00903: Oligopeptide transport system permease protein oppB [K15581]
- SAKOR_00904: Oligopeptide transport system permease protein oppC [K15582]
- SAKOR_00905: Oligopeptide transport ATP-binding protein oppD [K15583]
- SAKOR_00906: Oligopeptide transport ATP-binding protein oppF [K10823]
- SAKOR_02451: Nickel-binding protein [K15584]
- SAKOR_02450: Nickel transport system permease protein nikB [K15585]
- SAKOR_02449: Nickel transport system permease protein nikC [K15586]
- SAKOR_02448: Nickel transport ATP-binding protein nikD [K15587; EC 7.2.2.11]
- SAKOR_02447: Nickel transport ATP-binding protein nikE [K10824; EC 7.2.2.11]
- SAKOR_02144: Iron(III) dicitrate-binding protein [K23181]
- SAKOR_02141: Iron(III) dicitrate transport system permease protein fecD [K23182]
- SAKOR_02143: hypothetical protein [K23183]
- SAKOR_00625: Manganese-binding protein [K19975]
- SAKOR_00626: Manganese transport system membrane protein [K19976]
- SAKOR_00627: Manganese transport system ATP-binding protein [K19973; EC 7.2.2.5]
- SAKOR_02384: hypothetical protein [K09815]
- SAKOR_01502: High-affinity zinc uptake system membrane protein znuB [K09816]
- SAKOR_01503: High-affinity zinc uptake system ATP-binding protein znuC [K09817; EC 7.2.2.20]
- SAKOR_02248: BioY protein [K03523]
- SAKOR_00997: Hydroxymethylpyrimidine transport system permease protein [K16785]
- SAKOR_02182: Cobalt transport protein cbiQ [K16785]
- SAKOR_02686: Cobalt transport protein cbiQ [K16785]
- SAKOR_02184: Cobalt transport ATP-binding protein cbiO [K16786; EC 7.-.-.-]
- SAKOR_02183: Cobalt transport ATP-binding protein cbiO [K16787; EC 7.-.-.-]
- SAKOR_00632: Teichoic acid translocation permease protein tagG [K09692]
- SAKOR_01826: Hypothetical protein [K09692]
- SAKOR_00631: Teichoic acid translocation ATP-binding protein tagH [K09693; EC 7.5.2.4]
- SAKOR_01827: ABC transporter ATP-binding protein [K09693; EC 7.5.2.4]
- SAKOR_02336: ABC transporter permease protein [K09813]
- SAKOR_02335: ABC transporter ATP-binding protein [K09814; EC 7.6.2.-]
- SAKOR_02703: ABC transporter permease protein [K11632]
- SAKOR_02702: ABC transporter ATP-binding protein [K11631]
- SAKOR_02516: Putative membrane spanning protein [K16916]
- SAKOR_02515: ABC transporter ATP-binding protein [K16917]
- SAKOR_02620: ABC transporter permease protein [K19084]
- SAKOR_02621: hypothetical protein [K19083]
- SAKOR_00657: ABC transporter permease protein VraG [K19080]
- SAKOR_00656: ABC transporter ATP-binding protein VraF [K19079]
- SAKOR_02412: ABC transporter ATP-binding and permease protein [K14698; EC 7.-.-.-]
- SAKOR_02411: ABC transporter ATP-binding and permease protein [K14699; EC 7.-.-.-]
- SAKOR_00637: Multidrug resistance ABC transporter ATP-binding and permease protein [K18104; EC 7.6.2.2]
- SAKOR_00682: Transport ATP-binding protein cydC [K16012]
- SAKOR_00681: Transport ATP-binding protein cydD [K16013]

Compounds on the reference map, across all species
Orthophosphate; L-Glutamate; D-Glucose; Heme; Manganese; Glycine; Zinc cation; L-Alanine; L-Lysine; L-Aspartate; Glutathione; Sulfate; L-Arginine; L-Glutamine; L-Serine; Copper; L-Ornithine; L-Phenylalanine; Urea; Nitrite; Sucrose; sn-Glycerol 3-phosphate; D-Fructose; Oligopeptide; Dipeptide; Choline; Glycerol; Biotin; D-Ribose; L-Leucine; Putrescine; L-Histidine; myo-Inositol; N-Acetyl-D-glucosamine; L-Proline; L-Amino acid; D-Mannose; Cobalt ion; D-Xylose; L-Valine; Cellobiose; L-Threonine; Maltose; Adenosine; Lactose; Nitrate; Taurine; Riboflavin; L-Arabinose; HCO3-; Nickel; Inosine; Uridine; Spermidine; Thiosulfate; Deoxyguanosine; D-Galacturonate; Lipopolysaccharide; Thiamine; Xylitol; Guanosine; Mannitol; L-Isoleucine; 5-Aminolevulinate; Pectate; Cytidine; Carnitine; L-Cystine; Raffinose; Erythritol; Deoxyuridine; Deoxyadenosine; Betaine; D-Sorbitol; D-Methionine; Phospholipid; Deoxycytidine; Choline sulfate; Cyclomaltodextrin; alpha,alpha-Trehalose; Orthophosphoric monoester; Hydroxyproline; Inositol 1-phosphate; 4-Trimethylammoniobutanoate; 4-Amino-5-hydroxymethyl-2-methylpyrimidine; Sodium cation; Cyanate; D-Allose; Phthalate; Xylobiose; Bacitracin; Chitobiose; Nopaline; D-Rhamnose; Xanthosine; Lipoprotein; Maltotriose; Maltodextrin; Oleandomycin; Isomaltotriose; Digalacturonate; 2-Aminoethylphosphonate; Galactose oligosaccharide; Methyl beta-D-galactoside; (E)-4-(Trimethylammonio)but-2-enoate; Octopine; Ciprofloxacin; Melibiose; Deoxyinosine; Vitamin B12; Fe(III)hydroxamate; Fe(III)dicitrate; Fe-enterobactin; Molybdate; Norfloxacin; Capsular polysaccharide; Lipo-oligosaccharide; Teichoic acid; Hemine; Sparfloxacin; Moxifloxacin; Polymyxin B; Colistin sulfate; Fe2+; Fe3+; Alkanesulfonate; Coelichelin; AI-2; Mannopine; Nickel(2+); N-Formyl-4-amino-5-aminomethyl-2-methylpyrimidine; alpha-1,5-L-Arabinobiose; alpha-1,5-L-Arabinotriose; alpha-1,5-L-Arabinotetraose; Aldotetraouronic acid; Tungstate; D-Galactofuranose; S-Methyl-L-cysteine; Maltotetraose
